One subsystem of Path2Models BMID000000142168, a genome-scale metabolic model of Helicobacter pylori (strain Lithuania75): 2 reactions and 1 gene.
The model assigns no subsystems; reactions are grouped by the KEGG pathway of their KEGG reaction, so a group may be only a fragment of its pathway. Arrows are two-way because the pipeline did not curate directions.

reaction | equation | compartment | EC | gene rule | PMID
R07859 | alpha-linolenate + 1-acylglycerophosphocholine <-> a 1,2-diacyl-sn-glycero-3-phosphocholine + H2O | intracellular | 3.1.1.4 | HPLT_02470 | -
R07860 | 2-acylglycerophosphocholine + alpha-linolenate <-> a 1,2-diacyl-sn-glycero-3-phosphocholine + H2O | intracellular | 3.1.1.32 | HPLT_02470 | -

Subsystem: alpha-Linolenic acid metabolism